A KEGG organism pathway
Organism: Moraxella bovoculi (Prokaryotes > Bacteria > other Gammaproteobacteria > Moraxella)
Genes are placed on KEGG's reference pathway by orthology. The organism may not use every step.

Reaction sequence 1:
1) Pyruvate => (S)-2-Acetolactate. (S)-2-Acetolactate + CO2 <=> 2 Pyruvate (R00226, EC 2.2.1.6). Catalysed by acetolactate synthase I/II/III large subunit: AAX09_08060; acetolactate synthase I/III small subunit: AAX09_08055.
2) (S)-2-Acetolactate <=> 3-Hydroxy-3-methyl-2-oxobutanoic acid (R05071, EC 1.1.1.86). Catalysed by ketol-acid reductoisomerase: AAX09_08040.
3) 3-Hydroxy-3-methyl-2-oxobutanoic acid => (R)-2,3-Dihydroxy-3-methylbutanoate. (R)-2,3-Dihydroxy-3-methylbutanoate + NADP+ <=> 3-Hydroxy-3-methyl-2-oxobutanoic acid + NADPH + H+ (R04440, EC 1.1.1.86). Catalysed by ketol-acid reductoisomerase: AAX09_08040.
* Alternative to steps 2-3: (S)-2-Acetolactate => (R)-2,3-Dihydroxy-3-methylbutanoate. (R)-2,3-Dihydroxy-3-methylbutanoate + NADP+ <=> (S)-2-Acetolactate + NADPH + H+ (R04439, EC 1.1.1.86). Catalysed by ketol-acid reductoisomerase: AAX09_08040.
4) (R)-2,3-Dihydroxy-3-methylbutanoate => 3-Methyl-2-oxobutanoic acid. (R)-2,3-Dihydroxy-3-methylbutanoate <=> 3-Methyl-2-oxobutanoic acid + H2O (R04441, EC 4.2.1.9). Catalysed by dihydroxy-acid dehydratase: AAX09_03280.
5) 3-Methyl-2-oxobutanoic acid <=> L-Valine. L-Valine + 2-Oxoglutarate <=> 3-Methyl-2-oxobutanoic acid + L-Glutamate (R01214, EC 2.6.1.42). Catalysed by branched-chain amino acid aminotransferase: AAX09_05230.
6) New starting compound: 2-Oxobutanoate => (S)-2-Aceto-2-hydroxybutanoate. Pyruvate + 2-Oxobutanoate <=> (S)-2-Aceto-2-hydroxybutanoate + CO2 (R08648, EC 2.2.1.6). Catalysed by acetolactate synthase I/II/III large subunit: AAX09_08060; acetolactate synthase I/III small subunit: AAX09_08055.
7) (S)-2-Aceto-2-hydroxybutanoate <=> (R)-3-Hydroxy-3-methyl-2-oxopentanoate (R05069, EC 1.1.1.86). Catalysed by ketol-acid reductoisomerase: AAX09_08040.
8) (R)-3-Hydroxy-3-methyl-2-oxopentanoate => (R)-2,3-Dihydroxy-3-methylpentanoate. (R)-2,3-Dihydroxy-3-methylpentanoate + NADP+ <=> (R)-3-Hydroxy-3-methyl-2-oxopentanoate + NADPH + H+ (R05068, EC 1.1.1.86). Catalysed by ketol-acid reductoisomerase: AAX09_08040.
9) (R)-2,3-Dihydroxy-3-methylpentanoate => (S)-3-Methyl-2-oxopentanoic acid. (R)-2,3-Dihydroxy-3-methylpentanoate <=> (S)-3-Methyl-2-oxopentanoic acid + H2O (R05070, EC 4.2.1.9). Catalysed by dihydroxy-acid dehydratase: AAX09_03280.
10) (S)-3-Methyl-2-oxopentanoic acid <=> L-Isoleucine. L-Isoleucine + 2-Oxoglutarate <=> (S)-3-Methyl-2-oxopentanoic acid + L-Glutamate (R02199, EC 2.6.1.42). Catalysed by branched-chain amino acid aminotransferase: AAX09_05230.

Reaction sequence 2:
1) L-Aspartate => 4-Phospho-L-aspartate. ATP + L-Aspartate <=> ADP + 4-Phospho-L-aspartate (R00480, EC 2.7.2.4). Catalysed by aspartate kinase: AAX09_03675.
2) 4-Phospho-L-aspartate => L-Aspartate 4-semialdehyde. L-Aspartate 4-semialdehyde + Orthophosphate + NADP+ <=> 4-Phospho-L-aspartate + NADPH + H+ (R02291, EC 1.2.1.11). Catalysed by aspartate-semialdehyde dehydrogenase: AAX09_05590.
3) L-Aspartate 4-semialdehyde => (2S,4S)-4-Hydroxy-2,3,4,5-tetrahydrodipicolinate. L-Aspartate 4-semialdehyde + Pyruvate <=> (2S,4S)-4-Hydroxy-2,3,4,5-tetrahydrodipicolinate + H2O (R10147, EC 4.3.3.7). Catalysed by 4-hydroxy-tetrahydrodipicolinate synthase: AAX09_09395.
4) (2S,4S)-4-Hydroxy-2,3,4,5-tetrahydrodipicolinate => 2,3,4,5-Tetrahydrodipicolinate. 2,3,4,5-Tetrahydrodipicolinate + NAD+ + H2O <=> (2S,4S)-4-Hydroxy-2,3,4,5-tetrahydrodipicolinate + NADH + H+ (R04198, EC 1.17.1.8). Catalysed by 4-hydroxy-tetrahydrodipicolinate reductase: AAX09_00150. Alternatively: 2,3,4,5-Tetrahydrodipicolinate + NADP+ + H2O <=> (2S,4S)-4-Hydroxy-2,3,4,5-tetrahydrodipicolinate + NADPH + H+ (R04199, EC 1.17.1.8). Catalysed by 4-hydroxy-tetrahydrodipicolinate reductase: AAX09_00150.
5) 2,3,4,5-Tetrahydrodipicolinate => N-Succinyl-2-L-amino-6-oxoheptanedioate. Succinyl-CoA + 2,3,4,5-Tetrahydrodipicolinate + H2O <=> CoA + N-Succinyl-2-L-amino-6-oxoheptanedioate (R04365, EC 2.3.1.117). Catalysed by 2,3,4,5-tetrahydropyridine-2,6-dicarboxylate N-succinyltransferase: dapD (AAX09_02065).
6) N-Succinyl-2-L-amino-6-oxoheptanedioate => N-Succinyl-LL-2,6-diaminoheptanedioate. N-Succinyl-LL-2,6-diaminoheptanedioate + 2-Oxoglutarate <=> N-Succinyl-2-L-amino-6-oxoheptanedioate + L-Glutamate (R04475, EC 2.6.1.17). Catalysed by acetylornithine/N-succinyldiaminopimelate aminotransferase: AAX09_04910.
7) N-Succinyl-LL-2,6-diaminoheptanedioate => LL-2,6-Diaminoheptanedioate. N-Succinyl-LL-2,6-diaminoheptanedioate + H2O <=> Succinate + LL-2,6-Diaminoheptanedioate (R02734, EC 3.5.1.18). Catalysed by succinyl-diaminopimelate desuccinylase: AAX09_07825.
8) LL-2,6-Diaminoheptanedioate <=> meso-2,6-Diaminoheptanedioate (R02735, EC 5.1.1.7). Catalysed by diaminopimelate epimerase: AAX09_07900.
9) meso-2,6-Diaminoheptanedioate => L-Lysine. meso-2,6-Diaminoheptanedioate <=> L-Lysine + CO2 (R00451, EC 4.1.1.20). Catalysed by diaminopimelate decarboxylase: AAX09_07895.

Reaction sequence 3:
1) Phosphoenolpyruvate + D-Erythrose 4-phosphate => 2-Dehydro-3-deoxy-D-arabino-heptonate 7-phosphate. Phosphoenolpyruvate + D-Erythrose 4-phosphate + H2O <=> 2-Dehydro-3-deoxy-D-arabino-heptonate 7-phosphate + Orthophosphate (R01826, EC 2.5.1.54). Catalysed by 3-deoxy-7-phosphoheptulonate synthase: AAX09_05830.
2) 2-Dehydro-3-deoxy-D-arabino-heptonate 7-phosphate => 3-Dehydroquinate. 2-Dehydro-3-deoxy-D-arabino-heptonate 7-phosphate <=> 3-Dehydroquinate + Orthophosphate (R03083, EC 4.2.3.4). Catalysed by 3-dehydroquinate synthase: AAX09_06820.
3) 3-Dehydroquinate => 3-Dehydroshikimate. 3-Dehydroquinate <=> 3-Dehydroshikimate + H2O (R03084, EC 4.2.1.10). Catalysed by 3-dehydroquinate dehydratase II: AAX09_03995.
4) 3-Dehydroshikimate => Shikimate. Shikimate + NADP+ <=> 3-Dehydroshikimate + NADPH + H+ (R02413, EC 1.1.1.25). Catalysed by shikimate dehydrogenase: AAX09_09425.
5) Shikimate => Shikimate 3-phosphate. ATP + Shikimate <=> ADP + Shikimate 3-phosphate (R02412, EC 2.7.1.71). Catalysed by shikimate kinase: AAX09_06825.
6) Shikimate 3-phosphate => 5-O-(1-Carboxyvinyl)-3-phosphoshikimate. Phosphoenolpyruvate + Shikimate 3-phosphate <=> Orthophosphate + 5-O-(1-Carboxyvinyl)-3-phosphoshikimate (R03460, EC 2.5.1.19). Catalysed by cyclohexadieny/prephenate dehydrogenase / 3-phosphoshikimate 1-carboxyvinyltransferase: AAX09_04265.
7) 5-O-(1-Carboxyvinyl)-3-phosphoshikimate => Chorismate. 5-O-(1-Carboxyvinyl)-3-phosphoshikimate <=> Chorismate + Orthophosphate (R01714, EC 4.2.3.5). Catalysed by chorismate synthase: AAX09_03905.

Reaction sequence 4 (genes listed for only part of it):
1) 5-Phospho-alpha-D-ribose 1-diphosphate => 1-(5-Phospho-D-ribosyl)-ATP. 1-(5-Phospho-D-ribosyl)-ATP + Diphosphate <=> ATP + 5-Phospho-alpha-D-ribose 1-diphosphate (R01071, EC 2.4.2.17). Catalysed by ATP phosphoribosyltransferase: hisG (AAX09_00950); ATP phosphoribosyltransferase regulatory subunit: AAX09_05665.
2) 1-(5-Phospho-D-ribosyl)-ATP => Phosphoribosyl-AMP. 1-(5-Phospho-D-ribosyl)-ATP + H2O <=> Phosphoribosyl-AMP + Diphosphate (R04035, EC 3.6.1.31). Catalysed by phosphoribosyl-AMP cyclohydrolase / phosphoribosyl-ATP pyrophosphohydrolase: AAX09_00515.
3) Phosphoribosyl-AMP => 5-(5-Phospho-D-ribosylaminoformimino)-1-(5-phosphoribosyl)-imidazole-4-carboxamide. Phosphoribosyl-AMP + H2O <=> 5-(5-Phospho-D-ribosylaminoformimino)-1-(5-phosphoribosyl)-imidazole-4-carboxamide (R04037, EC 3.5.4.19). Catalysed by phosphoribosyl-AMP cyclohydrolase / phosphoribosyl-ATP pyrophosphohydrolase: AAX09_00515.
4) 5-(5-Phospho-D-ribosylaminoformimino)-1-(5-phosphoribosyl)-imidazole-4-carboxamide <=> N-(5'-Phospho-D-1'-ribulosylformimino)-5-amino-1-(5''-phospho-D-ribosyl)-4-imidazolecarboxamide (R04640, EC 5.3.1.16). Catalysed by phosphoribosylformimino-5-aminoimidazole carboxamide ribotide isomerase: AAX09_01815.
5) N-(5'-Phospho-D-1'-ribulosylformimino)-5-amino-1-(5''-phospho-D-ribosyl)-4-imidazolecarboxamide => D-erythro-1-(Imidazol-4-yl)glycerol 3-phosphate. N-(5'-Phospho-D-1'-ribulosylformimino)-5-amino-1-(5''-phospho-D-ribosyl)-4-imidazolecarboxamide + L-Glutamine <=> D-erythro-1-(Imidazol-4-yl)glycerol 3-phosphate + 1-(5'-Phosphoribosyl)-5-amino-4-imidazolecarboxamide + L-Glutamate (R04558, EC 4.3.2.10). Catalysed by imidazole glycerol-phosphate synthase subunit HisF: AAX09_00790; imidazole glycerol-phosphate synthase subunit HisH: hisH (AAX09_00070).
6) D-erythro-1-(Imidazol-4-yl)glycerol 3-phosphate => 3-(Imidazol-4-yl)-2-oxopropyl phosphate. D-erythro-1-(Imidazol-4-yl)glycerol 3-phosphate <=> 3-(Imidazol-4-yl)-2-oxopropyl phosphate + H2O (R03457, EC 4.2.1.19). Catalysed by imidazoleglycerol-phosphate dehydratase: AAX09_00065.
7) 3-(Imidazol-4-yl)-2-oxopropyl phosphate => L-Histidinol phosphate. L-Histidinol phosphate + 2-Oxoglutarate <=> 3-(Imidazol-4-yl)-2-oxopropyl phosphate + L-Glutamate (R03243, EC 2.6.1.9). Catalysed by histidinol-phosphate aminotransferase: AAX09_00960.
8) L-Histidinol phosphate => L-Histidinol. Reaction R03013. No gene is listed for this step.
9) L-Histidinol => L-Histidinal. L-Histidinol + NAD+ <=> L-Histidinal + NADH + H+ (R03012, EC 1.1.1.23). Catalysed by histidinol dehydrogenase: AAX09_00955.
10) L-Histidinal => L-Histidine. L-Histidinal + H2O + NAD+ <=> L-Histidine + NADH + H+ (R01163, EC 1.1.1.23). Catalysed by histidinol dehydrogenase: AAX09_00955.

Reaction sequence 5:
1) Chorismate => Anthranilate. Chorismate + Ammonia <=> Anthranilate + Pyruvate + H2O (R00985, EC 4.1.3.27). Catalysed by anthranilate synthase component I: AAX09_08645; anthranilate synthase component II: AAX09_05540. Alternatively: Chorismate + L-Glutamine <=> Anthranilate + Pyruvate + L-Glutamate (R00986, EC 4.1.3.27). Catalysed by anthranilate synthase component I: AAX09_08645; anthranilate synthase component II: AAX09_05540.
2) Anthranilate => N-(5-Phospho-D-ribosyl)anthranilate. N-(5-Phospho-D-ribosyl)anthranilate + Diphosphate <=> Anthranilate + 5-Phospho-alpha-D-ribose 1-diphosphate (R01073, EC 2.4.2.18). Catalysed by anthranilate phosphoribosyltransferase: trpD (AAX09_05545).
3) N-(5-Phospho-D-ribosyl)anthranilate <=> 1-(2-Carboxyphenylamino)-1-deoxy-D-ribulose 5-phosphate (R03509, EC 5.3.1.24). Catalysed by phosphoribosylanthranilate isomerase: AAX09_06755.
4) 1-(2-Carboxyphenylamino)-1-deoxy-D-ribulose 5-phosphate => Indoleglycerol phosphate. 1-(2-Carboxyphenylamino)-1-deoxy-D-ribulose 5-phosphate <=> Indoleglycerol phosphate + CO2 + H2O (R03508, EC 4.1.1.48). Catalysed by indole-3-glycerol phosphate synthase: trpC (AAX09_05550).
5) Indoleglycerol phosphate => L-Tryptophan. L-Serine + Indoleglycerol phosphate <=> L-Tryptophan + D-Glyceraldehyde 3-phosphate + H2O (R02722, EC 4.2.1.20). Catalysed by tryptophan synthase alpha chain: AAX09_06730; tryptophan synthase beta chain: AAX09_06745.

Reaction sequence 6:
1) L-Aspartate => 4-Phospho-L-aspartate. Reaction R00480 (AAX09_03675), as in step 1 of reaction sequence 2.
2) 4-Phospho-L-aspartate => L-Aspartate 4-semialdehyde. Reaction R02291 (AAX09_05590), as in step 2 of reaction sequence 2.
3) L-Aspartate 4-semialdehyde => L-Homoserine. L-Homoserine + NAD+ <=> L-Aspartate 4-semialdehyde + NADH + H+ (R01773, EC 1.1.1.3). Catalysed by homoserine dehydrogenase: AAX09_02595. Alternatively: L-Homoserine + NADP+ <=> L-Aspartate 4-semialdehyde + NADPH + H+ (R01775, EC 1.1.1.3). Catalysed by homoserine dehydrogenase: AAX09_02595.
4) L-Homoserine => O-Phospho-L-homoserine. ATP + L-Homoserine <=> ADP + O-Phospho-L-homoserine (R01771, EC 2.7.1.39). Catalysed by homoserine kinase type II: AAX09_00800.
5) O-Phospho-L-homoserine => L-Threonine. O-Phospho-L-homoserine + H2O <=> L-Threonine + Orthophosphate (R01466, EC 4.2.3.1). Catalysed by threonine synthase: AAX09_10200.

Reaction sequence 7:
1) L-Glutamate => N-Acetyl-L-glutamate. Acetyl-CoA + L-Glutamate <=> CoA + N-Acetyl-L-glutamate (R00259, EC 2.3.1.1). Catalysed by glutamate N-acetyltransferase / amino-acid N-acetyltransferase: argJ (AAX09_04845); amino-acid N-acetyltransferase: AAX09_09195.
2) N-Acetyl-L-glutamate => N-Acetyl-L-glutamate 5-phosphate. ATP + N-Acetyl-L-glutamate <=> ADP + N-Acetyl-L-glutamate 5-phosphate (R02649, EC 2.7.2.8). Catalysed by acetylglutamate kinase: AAX09_03045.
3) N-Acetyl-L-glutamate 5-phosphate => N-Acetyl-L-glutamate 5-semialdehyde. N-Acetyl-L-glutamate 5-semialdehyde + Orthophosphate + NADP+ <=> N-Acetyl-L-glutamate 5-phosphate + NADPH + H+ (R03443, EC 1.2.1.38). Catalysed by N-acetyl-gamma-glutamyl-phosphate reductase: AAX09_05385.
4) N-Acetyl-L-glutamate 5-semialdehyde => N-Acetylornithine. N-Acetylornithine + 2-Oxoglutarate <=> N-Acetyl-L-glutamate 5-semialdehyde + L-Glutamate (R02283, EC 2.6.1.11). Catalysed by acetylornithine/N-succinyldiaminopimelate aminotransferase: AAX09_04910.
5) N-Acetylornithine => L-Ornithine. N-Acetylornithine + L-Glutamate <=> L-Ornithine + N-Acetyl-L-glutamate (R02282, EC 2.3.1.35). Catalysed by glutamate N-acetyltransferase / amino-acid N-acetyltransferase: argJ.

Reaction sequence 8:
1) D-Fructose 6-phosphate + D-Glyceraldehyde 3-phosphate <=> D-Erythrose 4-phosphate + D-Xylulose 5-phosphate (R01067, EC 2.2.1.1). Catalysed by transketolase: AAX09_06785.
2) D-Erythrose 4-phosphate + D-Fructose 6-phosphate <=> Sedoheptulose 7-phosphate + D-Glyceraldehyde 3-phosphate. Sedoheptulose 7-phosphate + D-Glyceraldehyde 3-phosphate <=> D-Erythrose 4-phosphate + D-Fructose 6-phosphate (R08575, EC 2.2.1.2). Catalysed by transaldolase: AAX09_04255.
3) Sedoheptulose 7-phosphate + D-Glyceraldehyde 3-phosphate <=> D-Ribose 5-phosphate + D-Xylulose 5-phosphate (R01641, EC 2.2.1.1). Catalysed by transketolase: AAX09_06785.
4) D-Xylulose 5-phosphate <=> D-Ribulose 5-phosphate. D-Ribulose 5-phosphate <=> D-Xylulose 5-phosphate (R01529, EC 5.1.3.1). Catalysed by ribulose-phosphate 3-epimerase: AAX09_04310.
5) D-Ribulose 5-phosphate <=> D-Ribose 5-phosphate. D-Ribose 5-phosphate <=> D-Ribulose 5-phosphate (R01056, EC 5.3.1.6). Catalysed by ribose 5-phosphate isomerase A: AAX09_04930.

Reaction sequence 9:
1) 3-Phospho-D-glycerate <=> 3-Phosphonooxypyruvate. 3-Phospho-D-glycerate + NAD+ <=> 3-Phosphonooxypyruvate + NADH + H+ (R01513, EC 1.1.1.95). Catalysed by D-3-phosphoglycerate dehydrogenase / 2-oxoglutarate reductase: AAX09_08560.
2) 3-Phosphonooxypyruvate <=> O-Phospho-L-serine. O-Phospho-L-serine + 2-Oxoglutarate <=> 3-Phosphonooxypyruvate + L-Glutamate (R04173, EC 2.6.1.52). Catalysed by phosphoserine aminotransferase: AAX09_04450.
3) O-Phospho-L-serine => L-Serine. O-Phospho-L-serine + H2O <=> L-Serine + Orthophosphate (R00582, EC 3.1.3.3). Catalysed by phosphoserine phosphatase: AAX09_07025.

Reaction sequence 10:
1) Chorismate <=> Prephenate (R01715, EC 5.4.99.5). Catalysed by chorismate mutase / prephenate dehydratase: AAX09_04260.
2) Prephenate => Phenylpyruvate. Prephenate <=> Phenylpyruvate + H2O + CO2 (R01373, EC 4.2.1.51). Catalysed by chorismate mutase / prephenate dehydratase: AAX09_04260.
3) Phenylpyruvate => L-Phenylalanine. L-Phenylalanine + 2-Oxoglutarate <=> Phenylpyruvate + L-Glutamate (R00694, EC 2.6.1.57, 2.6.1.9). Catalysed by histidinol-phosphate aminotransferase: AAX09_00960; aromatic-amino-acid transaminase: AAX09_00235.

Reaction sequence 11:
1) Chorismate => Prephenate. Reaction R01715 (AAX09_04260), as in step 1 of reaction sequence 10.
2) Prephenate => L-Arogenate. Oxaloacetate + L-Arogenate <=> L-Aspartate + Prephenate (R01731, EC 2.6.1.57). Catalysed by aromatic-amino-acid transaminase: AAX09_00235.
3) L-Arogenate => L-Tyrosine. L-Arogenate + NAD+ <=> L-Tyrosine + CO2 + NADH + H+ (R00732, EC 1.3.1.43). Catalysed by cyclohexadieny/prephenate dehydrogenase / 3-phosphoshikimate 1-carboxyvinyltransferase: AAX09_04265.

Reaction sequence 12:
1) Oxaloacetate + Acetyl-CoA => Citrate. Citrate + CoA <=> Acetyl-CoA + H2O + Oxaloacetate (R00351, EC 2.3.3.1, 2.3.3.5). Catalysed by citrate synthase: gltA (AAX09_00265); 2-methylcitrate synthase: AAX09_07185.
2) Citrate => Isocitrate. Citrate <=> cis-Aconitate + H2O (R01325, EC 4.2.1.3). Catalysed by aconitate hydratase 2 / 2-methylisocitrate dehydratase: AAX09_02220. Then: Isocitrate <=> cis-Aconitate + H2O (R01900, EC 4.2.1.3). Catalysed by aconitate hydratase 2 / 2-methylisocitrate dehydratase: AAX09_02220. Alternatively: Citrate <=> Isocitrate (R01324, EC 4.2.1.3). Catalysed by aconitate hydratase 2 / 2-methylisocitrate dehydratase: AAX09_02220.
3) Isocitrate => 2-Oxoglutarate. Isocitrate + NADP+ <=> Oxalosuccinate + NADPH + H+ (R01899, EC 1.1.1.42). Catalysed by isocitrate dehydrogenase: AAX09_02325. Then: Oxalosuccinate <=> 2-Oxoglutarate + CO2 (R00268, EC 1.1.1.42). Catalysed by isocitrate dehydrogenase: AAX09_02325. Alternatively: Isocitrate + NADP+ <=> 2-Oxoglutarate + CO2 + NADPH + H+ (R00267, EC 1.1.1.42). Catalysed by isocitrate dehydrogenase: AAX09_02325.

Reaction sequence 13:
1) L-Glutamate => L-Glutamyl 5-phosphate. ATP + L-Glutamate <=> ADP + L-Glutamyl 5-phosphate (R00239, EC 2.7.2.11). Catalysed by glutamate 5-kinase: AAX09_03410.
2) L-Glutamyl 5-phosphate => L-Glutamate 5-semialdehyde. L-Glutamate 5-semialdehyde + Orthophosphate + NADP+ <=> L-Glutamyl 5-phosphate + NADPH + H+ (R03313, EC 1.2.1.41). Catalysed by glutamate-5-semialdehyde dehydrogenase: AAX09_09440.
3) L-Glutamate 5-semialdehyde => (S)-1-Pyrroline-5-carboxylate. L-Glutamate 5-semialdehyde <=> (S)-1-Pyrroline-5-carboxylate + H2O (R03314). Non-enzymatic.
4) (S)-1-Pyrroline-5-carboxylate => L-Proline. L-Proline + NADP+ <=> (S)-1-Pyrroline-5-carboxylate + NADPH + H+ (R01251, EC 1.5.1.2). Catalysed by pyrroline-5-carboxylate reductase: AAX09_00995.

Reaction sequence 14:
1) Carbamoyl phosphate + L-Ornithine => L-Citrulline. Carbamoyl phosphate + L-Ornithine <=> Orthophosphate + L-Citrulline (R01398, EC 2.1.3.3). Catalysed by ornithine carbamoyltransferase: AAX09_05065.
2) L-Citrulline + L-Aspartate => N-(L-Arginino)succinate. ATP + L-Citrulline + L-Aspartate <=> AMP + Diphosphate + N-(L-Arginino)succinate (R01954, EC 6.3.4.5). Catalysed by argininosuccinate synthase: AAX09_02695.
3) N-(L-Arginino)succinate => L-Arginine + Fumarate. N-(L-Arginino)succinate <=> Fumarate + L-Arginine (R01086, EC 4.3.2.1). Catalysed by argininosuccinate lyase: AAX09_09795.

Reaction sequence 15:
1) L-Serine => O-Acetyl-L-serine. L-Serine + Acetyl-CoA <=> O-Acetyl-L-serine + CoA (R00586, EC 2.3.1.30). Catalysed by serine O-acetyltransferase: AAX09_03620.
2) O-Acetyl-L-serine + Hydrogen sulfide => L-Cysteine. O-Acetyl-L-serine + Hydrogen sulfide <=> L-Cysteine + Acetate (R00897, EC 2.5.1.47). Catalysed by cysteine synthase: AAX09_09650.

Reaction sequence 16 (genes listed for only part of it):
1) L-Aspartate => 4-Phospho-L-aspartate. Reaction R00480 (AAX09_03675), as in step 1 of reaction sequence 2.
2) 4-Phospho-L-aspartate => L-Aspartate 4-semialdehyde. Reaction R02291 (AAX09_05590), as in step 2 of reaction sequence 2.
3) L-Aspartate 4-semialdehyde => L-Homoserine. Reaction R01773 (AAX09_02595), as in step 3 of reaction sequence 6. Alternatively: Reaction R01775 (AAX09_02595), as in step 3 of reaction sequence 6.
4) L-Homoserine => O-Succinyl-L-homoserine. Succinyl-CoA + L-Homoserine <=> CoA + O-Succinyl-L-homoserine (R01777, EC 2.3.1.46). Catalysed by homoserine O-acetyltransferase/O-succinyltransferase: AAX09_02265.
5) O-Succinyl-L-homoserine => L-Cystathionine. Reaction R03260. No gene is listed for this step.
6) From the product of step 3: L-Homoserine => O-Phospho-L-homoserine. Reaction R01771 (AAX09_00800), as in step 4 of reaction sequence 6.
7) O-Phospho-L-homoserine => L-Cystathionine. Reaction R13363. No gene is listed for this step.
8) L-Cystathionine => L-Homocysteine. Reaction R01286. No gene is listed for this step.
9) L-Homocysteine => L-Methionine. 5-Methyltetrahydropteroyltri-L-glutamate + L-Homocysteine <=> Tetrahydropteroyltri-L-glutamate + L-Methionine (R04405, EC 2.1.1.14). Catalysed by 5-methyltetrahydropteroyltriglutamate--homocysteine methyltransferase: AAX09_04505.

Reaction sequence 17 (genes listed for only part of it):
1) Glycerone phosphate <=> D-Glyceraldehyde 3-phosphate. D-Glyceraldehyde 3-phosphate <=> Glycerone phosphate (R01015, EC 5.3.1.1). Catalysed by triosephosphate isomerase (TIM): AAX09_09135.
2) D-Glyceraldehyde 3-phosphate <=> 3-Phospho-D-glyceroyl phosphate. D-Glyceraldehyde 3-phosphate + Orthophosphate + NAD+ <=> 3-Phospho-D-glyceroyl phosphate + NADH + H+ (R01061, EC 1.2.1.12). Catalysed by glyceraldehyde 3-phosphate dehydrogenase (phosphorylating): AAX09_03400, AAX09_06770.
3) 3-Phospho-D-glyceroyl phosphate <=> 3-Phospho-D-glycerate. ATP + 3-Phospho-D-glycerate <=> ADP + 3-Phospho-D-glyceroyl phosphate (R01512, EC 2.7.2.3). Catalysed by phosphoglycerate kinase: AAX09_04360.
4) 3-Phospho-D-glycerate <=> 2-Phospho-D-glycerate. 2-Phospho-D-glycerate <=> 3-Phospho-D-glycerate (R01518, EC 5.4.2.12). Catalysed by 2,3-bisphosphoglycerate-independent phosphoglycerate mutase: AAX09_05125.
5) 2-Phospho-D-glycerate <=> Phosphoenolpyruvate. 2-Phospho-D-glycerate <=> Phosphoenolpyruvate + H2O (R00658, EC 4.2.1.11). Catalysed by enolase 1/2/3: eno (AAX09_06590).
6) Phosphoenolpyruvate => Pyruvate. Reaction R00200. No gene is listed for this step.

Reaction sequence 18:
1) Chorismate => Prephenate. Reaction R01715 (AAX09_04260), as in step 1 of reaction sequence 10.
2) Prephenate => 3-(4-Hydroxyphenyl)pyruvate. Prephenate + NAD+ <=> 3-(4-Hydroxyphenyl)pyruvate + CO2 + NADH + H+ (R01728, EC 1.3.1.12). Catalysed by cyclohexadieny/prephenate dehydrogenase / 3-phosphoshikimate 1-carboxyvinyltransferase: AAX09_04265.
3) 3-(4-Hydroxyphenyl)pyruvate => L-Tyrosine. L-Tyrosine + 2-Oxoglutarate <=> 3-(4-Hydroxyphenyl)pyruvate + L-Glutamate (R00734, EC 2.6.1.57, 2.6.1.9). Catalysed by histidinol-phosphate aminotransferase: AAX09_00960; aromatic-amino-acid transaminase: AAX09_00235.

Reaction sequence 19 (genes listed for only part of it):
1) Pyruvate => (R)-2-Methylmalate. Reaction R07399. No gene is listed for this step.
2) (R)-2-Methylmalate => 2-Methylmaleate. (R)-2-Methylmalate <=> 2-Methylmaleate + H2O (R03896, EC 4.2.1.35). Catalysed by 3-isopropylmalate/(R)-2-methylmalate dehydratase large subunit: AAX09_04390; 3-isopropylmalate/(R)-2-methylmalate dehydratase small subunit: AAX09_04395.
3) 2-Methylmaleate => D-erythro-3-Methylmalate. 2-Methylmaleate + H2O <=> D-erythro-3-Methylmalate (R03898, EC 4.2.1.35). Catalysed by 3-isopropylmalate/(R)-2-methylmalate dehydratase large subunit: AAX09_04390; 3-isopropylmalate/(R)-2-methylmalate dehydratase small subunit: AAX09_04395.
4) D-erythro-3-Methylmalate => 2-Oxobutanoate. 2-Oxobutanoate + CO2 + NADH + H+ <=> D-erythro-3-Methylmalate + NAD+ (R00994, EC 1.1.1.85). Catalysed by 3-isopropylmalate dehydrogenase: AAX09_04400.

Further reactions:
* L-Threonine => 2-Oxobutanoate. L-Threonine <=> 2-Oxobutanoate + Ammonia (R00996, EC 4.3.1.19). Catalysed by threonine dehydratase: AAX09_02925.
* L-Methionine => S-Adenosyl-L-methionine. Orthophosphate + Diphosphate + S-Adenosyl-L-methionine <=> ATP + L-Methionine + H2O (R00177, EC 2.5.1.6). Catalysed by S-adenosylmethionine synthetase: AAX09_02810.
* D-Fructose 1,6-bisphosphate <=> D-Glyceraldehyde 3-phosphate. D-Fructose 1,6-bisphosphate <=> Glycerone phosphate + D-Glyceraldehyde 3-phosphate (R01068, EC 4.1.2.13). Catalysed by fructose-bisphosphate aldolase, class II: AAX09_04370.
* L-Arogenate => L-Phenylalanine. L-Arogenate <=> L-Phenylalanine + H2O + CO2 (R00691, EC 4.2.1.51). Catalysed by chorismate mutase / prephenate dehydratase: AAX09_04260.
* D-Ribose 5-phosphate => 5-Phospho-alpha-D-ribose 1-diphosphate. ATP + D-Ribose 5-phosphate <=> AMP + 5-Phospho-alpha-D-ribose 1-diphosphate (R01049, EC 2.7.6.1). Catalysed by ribose-phosphate pyrophosphokinase: AAX09_01050.
* L-Aspartate 4-semialdehyde => L-2,4-Diaminobutanoate. L-Glutamate + L-Aspartate 4-semialdehyde <=> 2-Oxoglutarate + L-2,4-Diaminobutanoate (R06977, EC 2.6.1.76). Catalysed by diaminobutyrate-2-oxoglutarate transaminase: AAX09_02225.
* 3-Methyl-2-oxobutanoic acid => alpha-Isopropylmalate. alpha-Isopropylmalate + CoA <=> Acetyl-CoA + 3-Methyl-2-oxobutanoic acid + H2O (R01213, EC 2.3.3.13). Catalysed by 2-isopropylmalate synthase: AAX09_04075.
* alpha-Isopropylmalate => (2R,3S)-3-Isopropylmalate. (2R,3S)-3-Isopropylmalate <=> alpha-Isopropylmalate (R10170, EC 4.2.1.33). Catalysed by 3-isopropylmalate/(R)-2-methylmalate dehydratase large subunit: AAX09_04390; 3-isopropylmalate/(R)-2-methylmalate dehydratase small subunit: AAX09_04395.
* (2R,3S)-3-Isopropylmalate => 4-Methyl-2-oxopentanoate. (2R,3S)-3-Isopropylmalate + NAD+ <=> 4-Methyl-2-oxopentanoate + CO2 + NADH + H+ (R10052, EC 1.1.1.85). Catalysed by 3-isopropylmalate dehydrogenase: AAX09_04400.
* L-Glutamate => L-Glutamine. ATP + L-Glutamate + Ammonia <=> ADP + Orthophosphate + L-Glutamine (R00253, EC 6.3.1.2). Catalysed by glutamine synthetase: glnA (AAX09_03960).
* L-Threonine <=> Glycine. L-Threonine <=> Glycine + Acetaldehyde (R00751, EC 4.1.2.48). Catalysed by threonine aldolase: AAX09_01870.
* Glycine <=> L-Serine. 5,10-Methylenetetrahydrofolate + Glycine + H2O <=> Tetrahydrofolate + L-Serine (R00945, EC 2.1.2.1). Catalysed by glycine hydroxymethyltransferase: glyA (AAX09_01150).
* L-Serine => Pyruvate. L-Serine <=> Pyruvate + Ammonia (R00220, EC 4.3.1.17, 4.3.1.19). Catalysed by L-serine dehydratase: AAX09_04825; threonine dehydratase: AAX09_02925.
* 2-Oxoglutarate <=> L-Glutamate. L-Alanine + 2-Oxoglutarate <=> Pyruvate + L-Glutamate (R00258, EC 2.6.1.2). Catalysed by alanine-synthesizing transaminase: AAX09_05510.
* (S)-1-Pyrroline-5-carboxylate => L-Proline. L-Proline + NAD+ <=> (S)-1-Pyrroline-5-carboxylate + NADH + H+ (R01248, EC 1.5.1.2). Catalysed by pyrroline-5-carboxylate reductase: AAX09_00995.
* O-Phospho-L-serine => L-Cysteine. O-Phospho-L-serine + Hydrogen sulfide <=> L-Cysteine + Orthophosphate (R07274, EC 2.5.1.47). Catalysed by cysteine synthase: AAX09_09650.
* L-Phenylalanine => L-Tyrosine. Tetrahydrobiopterin + L-Phenylalanine + Oxygen <=> Dihydrobiopterin + L-Tyrosine + H2O (R01795, EC 1.14.16.1). Catalysed by phenylalanine-4-hydroxylase: AAX09_09315.
* O-Acetyl-L-serine => S-Sulfo-L-cysteine. O-Acetyl-L-serine + Thiosulfate <=> S-Sulfo-L-cysteine + Acetate (R03132, EC 2.5.1.144). Catalysed by S-sulfo-L-cysteine synthase (O-acetyl-L-serine-dependent): AAX09_09065.
* L-Histidinol => L-Histidine. L-Histidinol + 2 NAD+ + H2O <=> L-Histidine + 2 NADH + 2 H+ (R01158, EC 1.1.1.23). Catalysed by histidinol dehydrogenase: AAX09_00955.
* L-Leucine <=> 4-Methyl-2-oxopentanoate. L-Leucine + 2-Oxoglutarate <=> 4-Methyl-2-oxopentanoate + L-Glutamate (R01090, EC 2.6.1.42). Catalysed by branched-chain amino acid aminotransferase: AAX09_05230.

This pathway is Biosynthesis of amino acids - Moraxella bovoculi.
KEGG pathway mbl01230
Class: Pathway map

Modules complete in this genome:
* Valine/isoleucine biosynthesis, pyruvate => valine / 2-oxobutanoate => isoleucine (M00019)
* Serine biosynthesis, glycerate-3P => serine (M00020)
* Cysteine biosynthesis, serine => cysteine (M00021)
* Shikimate pathway, phosphoenolpyruvate + erythrose-4P => chorismate (M00022)
* Tryptophan biosynthesis, chorismate => tryptophan (M00023)
* Phenylalanine biosynthesis, chorismate => phenylpyruvate => phenylalanine (M00024)
* Histidine biosynthesis, PRPP => histidine (M00026)
* Ornithine biosynthesis, glutamate => ornithine (M00028)
* Tyrosine biosynthesis, chorismate => arogenate => tyrosine (M00040)
* Citrate cycle, first carbon oxidation, oxaloacetate => 2-oxoglutarate (M00010)
* PRPP biosynthesis, ribose-5P => PRPP (M00005)
* Pentose phosphate pathway, non-oxidative phase, fructose-6P => ribose-5P (M00007)
* Proline biosynthesis, glutamate => proline (M00015)
* Lysine biosynthesis, succinyl-DAP pathway, aspartate => lysine (M00016)
* Threonine biosynthesis, aspartate => homoserine => threonine (M00018)
* Isoleucine biosynthesis, threonine => 2-oxobutanoate => isoleucine (M00570)
* Leucine biosynthesis, 2-oxoisovalerate => 2-oxoisocaproate (M00432)
* Arginine biosynthesis, ornithine => arginine (M00844)
